# Metabolic pathways - Nitratidesulfovibrio vulgaris Hildenborough (part 1 of 6)
KEGG pathway dvu01100
Organism: Nitratidesulfovibrio vulgaris Hildenborough (Prokaryotes > Bacteria > Thermodesulfobacteriota > Nitratidesulfovibrio)
The steps and any description are KEGG's general ones. This genome's genes are matched to them by orthology.
Class: Pathway map

Fatty acid biosynthesis, elongation (module M00083, complete in this genome)
1. Acetyl-[acyl-carrier protein] + Malonyl-[acyl-carrier protein] <=> Acetoacetyl-[acp]. Acetyl-[acyl-carrier protein] + Malonyl-[acyl-carrier protein] <=> Acetoacetyl-[acp] + CO2 + Acyl-carrier protein (R04355, EC 2.3.1.179). Catalysed by 3-oxoacyl-[acyl-carrier-protein] synthase II: fabF (DVU_1204), DVU_2563.
2. Acetoacetyl-[acp] <=> (3R)-3-Hydroxybutanoyl-[acyl-carrier protein]. (3R)-3-Hydroxybutanoyl-[acyl-carrier protein] + NADP+ <=> Acetoacetyl-[acp] + NADPH + H+ (R04533, EC 1.1.1.100). Catalysed by 3-oxoacyl-[acyl-carrier protein] reductase: fabG (DVU_1206), DVU_2561, DVU_3137.
3. (3R)-3-Hydroxybutanoyl-[acyl-carrier protein] <=> But-2-enoyl-[acyl-carrier protein]. (3R)-3-Hydroxybutanoyl-[acyl-carrier protein] <=> But-2-enoyl-[acyl-carrier protein] + H2O (R04428, EC 4.2.1.59). Catalysed by 3-hydroxyacyl-[acyl-carrier-protein] dehydratase: fabZ (DVU_2368), DVU_2560.
4. But-2-enoyl-[acyl-carrier protein] <=> Butyryl-[acp]. Butyryl-[acp] + NAD+ <=> But-2-enoyl-[acyl-carrier protein] + NADH + H+ (R04429, EC 1.3.1.9). Catalysed by enoyl-[acyl-carrier protein] reductase I: fabI (DVU_0794). Alternatively: Butyryl-[acp] + NADP+ <=> But-2-enoyl-[acyl-carrier protein] + NADPH + H+ (R04430, EC 1.3.1.10). Catalysed by enoyl-[acyl-carrier protein] reductase I: fabI.
5. Butyryl-[acp] + Malonyl-[acyl-carrier protein] <=> 3-Oxohexanoyl-[acp]. Butyryl-[acp] + Malonyl-[acyl-carrier protein] <=> 3-Oxohexanoyl-[acp] + CO2 + Acyl-carrier protein (R04952, EC 2.3.1.179). Catalysed by 3-oxoacyl-[acyl-carrier-protein] synthase II: fabF, DVU_2563.
6. 3-Oxohexanoyl-[acp] <=> (3R)-3-Hydroxyhexanoyl-[acyl-carrier protein]. (3R)-3-Hydroxyhexanoyl-[acyl-carrier protein] + NADP+ <=> 3-Oxohexanoyl-[acp] + NADPH + H+ (R04953, EC 1.1.1.100). Catalysed by 3-oxoacyl-[acyl-carrier protein] reductase: fabG, DVU_2561, DVU_3137.
7. (3R)-3-Hydroxyhexanoyl-[acyl-carrier protein] <=> trans-Hex-2-enoyl-[acp]. (3R)-3-Hydroxyhexanoyl-[acyl-carrier protein] <=> trans-Hex-2-enoyl-[acp] + H2O (R04954, EC 4.2.1.59). Catalysed by 3-hydroxyacyl-[acyl-carrier-protein] dehydratase: fabZ, DVU_2560.
8. trans-Hex-2-enoyl-[acp] <=> Hexanoyl-[acp]. Hexanoyl-[acp] + NAD+ <=> trans-Hex-2-enoyl-[acp] + NADH + H+ (R04955, EC 1.3.1.9). Catalysed by enoyl-[acyl-carrier protein] reductase I: fabI. Alternatively: Hexanoyl-[acp] + NADP+ <=> trans-Hex-2-enoyl-[acp] + NADPH + H+ (R04956, EC 1.3.1.10). Catalysed by enoyl-[acyl-carrier protein] reductase I: fabI.
9. Hexanoyl-[acp] + Malonyl-[acyl-carrier protein] <=> 3-Oxooctanoyl-[acp]. Hexanoyl-[acp] + Malonyl-[acyl-carrier protein] <=> 3-Oxooctanoyl-[acp] + CO2 + Acyl-carrier protein (R04957, EC 2.3.1.179). Catalysed by 3-oxoacyl-[acyl-carrier-protein] synthase II: fabF, DVU_2563.
10. 3-Oxooctanoyl-[acp] <=> (3R)-3-Hydroxyoctanoyl-[acyl-carrier protein]. (3R)-3-Hydroxyoctanoyl-[acyl-carrier protein] + NADP+ <=> 3-Oxooctanoyl-[acp] + NADPH + H+ (R04536, EC 1.1.1.100). Catalysed by 3-oxoacyl-[acyl-carrier protein] reductase: fabG, DVU_2561, DVU_3137.
11. (3R)-3-Hydroxyoctanoyl-[acyl-carrier protein] <=> trans-Oct-2-enoyl-[acp]. (3R)-3-Hydroxyoctanoyl-[acyl-carrier protein] <=> trans-Oct-2-enoyl-[acp] + H2O (R04537, EC 4.2.1.59). Catalysed by 3-hydroxyacyl-[acyl-carrier-protein] dehydratase: fabZ, DVU_2560.
12. trans-Oct-2-enoyl-[acp] <=> Octanoyl-[acp]. Octanoyl-[acp] + NAD+ <=> trans-Oct-2-enoyl-[acp] + NADH + H+ (R04958, EC 1.3.1.9). Catalysed by enoyl-[acyl-carrier protein] reductase I: fabI. Alternatively: Octanoyl-[acp] + NADP+ <=> trans-Oct-2-enoyl-[acp] + NADPH + H+ (R04959, EC 1.3.1.10). Catalysed by enoyl-[acyl-carrier protein] reductase I: fabI.
13. Octanoyl-[acp] + Malonyl-[acyl-carrier protein] <=> 3-Oxodecanoyl-[acp]. Octanoyl-[acp] + Malonyl-[acyl-carrier protein] <=> 3-Oxodecanoyl-[acp] + CO2 + Acyl-carrier protein (R04960, EC 2.3.1.179). Catalysed by 3-oxoacyl-[acyl-carrier-protein] synthase II: fabF, DVU_2563.
14. 3-Oxodecanoyl-[acp] <=> (3R)-3-Hydroxydecanoyl-[acyl-carrier protein]. (3R)-3-Hydroxydecanoyl-[acyl-carrier protein] + NADP+ <=> 3-Oxodecanoyl-[acp] + NADPH (R04534, EC 1.1.1.100). Catalysed by 3-oxoacyl-[acyl-carrier protein] reductase: fabG, DVU_2561, DVU_3137.
15. (3R)-3-Hydroxydecanoyl-[acyl-carrier protein] <=> trans-Dec-2-enoyl-[acp]. (3R)-3-Hydroxydecanoyl-[acyl-carrier protein] <=> trans-Dec-2-enoyl-[acp] + H2O (R04535, EC 4.2.1.59). Catalysed by 3-hydroxyacyl-[acyl-carrier-protein] dehydratase: fabZ, DVU_2560.
16. trans-Dec-2-enoyl-[acp] <=> Decanoyl-[acp]. Decanoyl-[acp] + NAD+ <=> trans-Dec-2-enoyl-[acp] + NADH + H+ (R04961, EC 1.3.1.9). Catalysed by enoyl-[acyl-carrier protein] reductase I: fabI. Alternatively: Decanoyl-[acp] + NADP+ <=> trans-Dec-2-enoyl-[acp] + NADPH + H+ (R04962, EC 1.3.1.10). Catalysed by enoyl-[acyl-carrier protein] reductase I: fabI.
17. Decanoyl-[acp] + Malonyl-[acyl-carrier protein] <=> 3-Oxododecanoyl-[acp]. Decanoyl-[acp] + Malonyl-[acyl-carrier protein] <=> 3-Oxododecanoyl-[acp] + CO2 + Acyl-carrier protein (R04963, EC 2.3.1.179). Catalysed by 3-oxoacyl-[acyl-carrier-protein] synthase II: fabF, DVU_2563.
18. 3-Oxododecanoyl-[acp] <=> (3R)-3-Hydroxydodecanoyl-[acyl-carrier protein]. (3R)-3-Hydroxydodecanoyl-[acyl-carrier protein] + NADP+ <=> 3-Oxododecanoyl-[acp] + NADPH + H+ (R04964, EC 1.1.1.100). Catalysed by 3-oxoacyl-[acyl-carrier protein] reductase: fabG, DVU_2561, DVU_3137.
19. (3R)-3-Hydroxydodecanoyl-[acyl-carrier protein] <=> trans-Dodec-2-enoyl-[acp]. (3R)-3-Hydroxydodecanoyl-[acyl-carrier protein] <=> trans-Dodec-2-enoyl-[acp] + H2O (R04965, EC 4.2.1.59). Catalysed by 3-hydroxyacyl-[acyl-carrier-protein] dehydratase: fabZ, DVU_2560.
20. trans-Dodec-2-enoyl-[acp] <=> Dodecanoyl-[acyl-carrier protein]. Dodecanoyl-[acyl-carrier protein] + NAD+ <=> trans-Dodec-2-enoyl-[acp] + NADH + H+ (R04724, EC 1.3.1.9). Catalysed by enoyl-[acyl-carrier protein] reductase I: fabI. Alternatively: Dodecanoyl-[acyl-carrier protein] + NADP+ <=> trans-Dodec-2-enoyl-[acp] + NADPH + H+ (R04725, EC 1.3.1.10). Catalysed by enoyl-[acyl-carrier protein] reductase I: fabI.
21. Dodecanoyl-[acyl-carrier protein] + Malonyl-[acyl-carrier protein] <=> 3-Oxotetradecanoyl-[acp]. Dodecanoyl-[acyl-carrier protein] + Malonyl-[acyl-carrier protein] <=> 3-Oxotetradecanoyl-[acp] + CO2 + Acyl-carrier protein (R04726, EC 2.3.1.179). Catalysed by 3-oxoacyl-[acyl-carrier-protein] synthase II: fabF, DVU_2563.
22. 3-Oxotetradecanoyl-[acp] <=> (3R)-3-Hydroxytetradecanoyl-[acyl-carrier protein]. (3R)-3-Hydroxytetradecanoyl-[acyl-carrier protein] + NADP+ <=> 3-Oxotetradecanoyl-[acp] + NADPH + H+ (R04566, EC 1.1.1.100). Catalysed by 3-oxoacyl-[acyl-carrier protein] reductase: fabG, DVU_2561, DVU_3137.
23. (3R)-3-Hydroxytetradecanoyl-[acyl-carrier protein] <=> trans-Tetradec-2-enoyl-[acp]. (3R)-3-Hydroxytetradecanoyl-[acyl-carrier protein] <=> trans-Tetradec-2-enoyl-[acp] + H2O (R04568, EC 4.2.1.59). Catalysed by 3-hydroxyacyl-[acyl-carrier-protein] dehydratase: fabZ, DVU_2560.
24. trans-Tetradec-2-enoyl-[acp] <=> Tetradecanoyl-[acp]. Tetradecanoyl-[acp] + NAD+ <=> trans-Tetradec-2-enoyl-[acp] + NADH + H+ (R04966, EC 1.3.1.9). Catalysed by enoyl-[acyl-carrier protein] reductase I: fabI. Alternatively: Tetradecanoyl-[acp] + NADP+ <=> trans-Tetradec-2-enoyl-[acp] + NADPH + H+ (R04967, EC 1.3.1.10). Catalysed by enoyl-[acyl-carrier protein] reductase I: fabI.
25. Tetradecanoyl-[acp] + Malonyl-[acyl-carrier protein] <=> 3-Oxohexadecanoyl-[acp]. Tetradecanoyl-[acp] + Malonyl-[acyl-carrier protein] <=> 3-Oxohexadecanoyl-[acp] + CO2 + Acyl-carrier protein (R04968, EC 2.3.1.179). Catalysed by 3-oxoacyl-[acyl-carrier-protein] synthase II: fabF, DVU_2563.
26. 3-Oxohexadecanoyl-[acp] <=> (3R)-3-Hydroxypalmitoyl-[acyl-carrier protein]. (3R)-3-Hydroxypalmitoyl-[acyl-carrier protein] + NADP+ <=> 3-Oxohexadecanoyl-[acp] + NADPH + H+ (R04543, EC 1.1.1.100). Catalysed by 3-oxoacyl-[acyl-carrier protein] reductase: fabG, DVU_2561, DVU_3137.
27. (3R)-3-Hydroxypalmitoyl-[acyl-carrier protein] <=> trans-Hexadec-2-enoyl-[acp]. (3R)-3-Hydroxypalmitoyl-[acyl-carrier protein] <=> trans-Hexadec-2-enoyl-[acp] + H2O (R04544, EC 4.2.1.59). Catalysed by 3-hydroxyacyl-[acyl-carrier-protein] dehydratase: fabZ, DVU_2560.
28. trans-Hexadec-2-enoyl-[acp] <=> Hexadecanoyl-[acp]. Hexadecanoyl-[acp] + NAD+ <=> trans-Hexadec-2-enoyl-[acp] + NADH + H+ (R04969, EC 1.3.1.9). Catalysed by enoyl-[acyl-carrier protein] reductase I: fabI. Alternatively: Hexadecanoyl-[acp] + NADP+ <=> trans-Hexadec-2-enoyl-[acp] + NADPH + H+ (R04970, EC 1.3.1.10). Catalysed by enoyl-[acyl-carrier protein] reductase I: fabI.

Valine/isoleucine biosynthesis, pyruvate => valine / 2-oxobutanoate => isoleucine (module M00019, complete in this genome)
1. Pyruvate <=> (S)-2-Acetolactate. (S)-2-Acetolactate + CO2 <=> 2 Pyruvate (R00226, EC 2.2.1.6). Catalysed by acetolactate synthase I/II/III large subunit: ilvB-1 (DVU_0360), ilvB-2 (DVU_1376), DVU_3293; acetolactate synthase I/III small subunit: DVU_0361, ilvN-1 (DVU_0626), ilvN-2 (DVU_1377).
2. (S)-2-Acetolactate <=> 3-Hydroxy-3-methyl-2-oxobutanoic acid (R05071, EC 1.1.1.86). Catalysed by ketol-acid reductoisomerase: ilvC (DVU_1378).
3. 3-Hydroxy-3-methyl-2-oxobutanoic acid => (R)-2,3-Dihydroxy-3-methylbutanoate. (R)-2,3-Dihydroxy-3-methylbutanoate + NADP+ <=> 3-Hydroxy-3-methyl-2-oxobutanoic acid + NADPH + H+ (R04440, EC 1.1.1.86). Catalysed by ketol-acid reductoisomerase: ilvC.
* Alternative to steps 2-3: (S)-2-Acetolactate => (R)-2,3-Dihydroxy-3-methylbutanoate. (R)-2,3-Dihydroxy-3-methylbutanoate + NADP+ <=> (S)-2-Acetolactate + NADPH + H+ (R04439, EC 1.1.1.86). Catalysed by ketol-acid reductoisomerase: ilvC.
4. (R)-2,3-Dihydroxy-3-methylbutanoate <=> 3-Methyl-2-oxobutanoic acid. (R)-2,3-Dihydroxy-3-methylbutanoate <=> 3-Methyl-2-oxobutanoic acid + H2O (R04441, EC 4.2.1.9). Catalysed by dihydroxy-acid dehydratase: ilvD (DVU_3373).
5. 3-Methyl-2-oxobutanoic acid <=> L-Valine. L-Valine + 2-Oxoglutarate <=> 3-Methyl-2-oxobutanoic acid + L-Glutamate (R01214, EC 2.6.1.42). Catalysed by branched-chain amino acid aminotransferase: DVU_3047, ilvE (DVU_3197).
6. New starting compound: 2-Oxobutanoate <=> (S)-2-Aceto-2-hydroxybutanoate. Pyruvate + 2-Oxobutanoate <=> (S)-2-Aceto-2-hydroxybutanoate + CO2 (R08648, EC 2.2.1.6). Catalysed by acetolactate synthase I/II/III large subunit: ilvB-1, ilvB-2, DVU_3293; acetolactate synthase I/III small subunit: DVU_0361, ilvN-1, ilvN-2.
7. (S)-2-Aceto-2-hydroxybutanoate <=> (R)-3-Hydroxy-3-methyl-2-oxopentanoate (R05069, EC 1.1.1.86). Catalysed by ketol-acid reductoisomerase: ilvC.
8. (R)-3-Hydroxy-3-methyl-2-oxopentanoate => (R)-2,3-Dihydroxy-3-methylpentanoate. (R)-2,3-Dihydroxy-3-methylpentanoate + NADP+ <=> (R)-3-Hydroxy-3-methyl-2-oxopentanoate + NADPH + H+ (R05068, EC 1.1.1.86). Catalysed by ketol-acid reductoisomerase: ilvC.
9. (R)-2,3-Dihydroxy-3-methylpentanoate <=> (S)-3-Methyl-2-oxopentanoic acid. (R)-2,3-Dihydroxy-3-methylpentanoate <=> (S)-3-Methyl-2-oxopentanoic acid + H2O (R05070, EC 4.2.1.9). Catalysed by dihydroxy-acid dehydratase: ilvD.
10. (S)-3-Methyl-2-oxopentanoic acid <=> L-Isoleucine. L-Isoleucine + 2-Oxoglutarate <=> (S)-3-Methyl-2-oxopentanoic acid + L-Glutamate (R02199, EC 2.6.1.42). Catalysed by branched-chain amino acid aminotransferase: DVU_3047, ilvE.

Glycolysis (Embden-Meyerhof pathway), glucose => pyruvate (module M00001, complete in this genome)
1. alpha-D-Glucose <=> alpha-D-Glucose 6-phosphate. ATP + alpha-D-Glucose <=> ADP + alpha-D-Glucose 6-phosphate (R01786, EC 2.7.1.2). Catalysed by glucokinase: DVU_1035.
2. alpha-D-Glucose 6-phosphate <=> D-Fructose 6-phosphate (R13199, EC 5.3.1.9). Catalysed by glucose-6-phosphate isomerase: pgi (DVU_3222).
3. D-Fructose 6-phosphate <=> D-Fructose 1,6-bisphosphate. ATP + D-Fructose 6-phosphate <=> ADP + D-Fructose 1,6-bisphosphate (R00756, EC 2.7.1.11). Catalysed by 6-phosphofructokinase 1: pfkA (DVU_2061).
4. D-Fructose 1,6-bisphosphate <=> Glycerone phosphate + D-Glyceraldehyde 3-phosphate (R01068, EC 4.1.2.13). Catalysed by fructose-bisphosphate aldolase, class II: fba (DVU_2143); fructose-bisphosphate aldolase / 2-amino-3,7-dideoxy-D-threo-hept-6-ulosonate synthase: DVU_0460.
5. Glycerone phosphate <=> D-Glyceraldehyde 3-phosphate. D-Glyceraldehyde 3-phosphate <=> Glycerone phosphate (R01015, EC 5.3.1.1). Catalysed by triosephosphate isomerase (TIM): tpiA (DVU_1677).
6. D-Glyceraldehyde 3-phosphate <=> 3-Phospho-D-glyceroyl phosphate. D-Glyceraldehyde 3-phosphate + Orthophosphate + NAD+ <=> 3-Phospho-D-glyceroyl phosphate + NADH + H+ (R01061, EC 1.2.1.12). Catalysed by glyceraldehyde 3-phosphate dehydrogenase (phosphorylating): gap-1 (DVU_0565), gap-2 (DVU_2144).
7. 3-Phospho-D-glyceroyl phosphate <=> 3-Phospho-D-glycerate. ATP + 3-Phospho-D-glycerate <=> ADP + 3-Phospho-D-glyceroyl phosphate (R01512, EC 2.7.2.3). Catalysed by phosphoglycerate kinase: pgk (DVU_2529).
8. 3-Phospho-D-glycerate <=> 2-Phospho-D-glycerate. 2-Phospho-D-glycerate <=> 3-Phospho-D-glycerate (R01518, EC 5.4.2.11, 5.4.2.12). Catalysed by 2,3-bisphosphoglycerate-dependent phosphoglycerate mutase: gpm (DVU_2935); 2,3-bisphosphoglycerate-independent phosphoglycerate mutase: gpmA (DVU_1619); 2,3-bisphosphoglycerate-independent phosphoglycerate mutase: DVU_0889.
9. 2-Phospho-D-glycerate <=> Phosphoenolpyruvate. 2-Phospho-D-glycerate <=> Phosphoenolpyruvate + H2O (R00658, EC 4.2.1.11). Catalysed by enolase 1/2/3: eno (DVU_0322).
10. Phosphoenolpyruvate <=> Pyruvate. ATP + Pyruvate <=> ADP + Phosphoenolpyruvate (R00200, EC 2.7.1.40). Catalysed by pyruvate kinase: pyk (DVU_2514).

C5 isoprenoid biosynthesis, non-mevalonate pathway (module M00096, complete in this genome)
1. D-Glyceraldehyde 3-phosphate + Pyruvate <=> 1-Deoxy-D-xylulose 5-phosphate. Pyruvate + D-Glyceraldehyde 3-phosphate <=> 1-Deoxy-D-xylulose 5-phosphate + CO2 (R05636, EC 2.2.1.7). Catalysed by 1-deoxy-D-xylulose-5-phosphate synthase: dxs (DVU_1350).
2. 1-Deoxy-D-xylulose 5-phosphate <=> 2-C-Methyl-D-erythritol 4-phosphate. 2-C-Methyl-D-erythritol 4-phosphate + NADP+ <=> 1-Deoxy-D-xylulose 5-phosphate + NADPH + H+ (R05688, EC 1.1.1.267). Catalysed by 1-deoxy-D-xylulose-5-phosphate reductoisomerase: dxr (DVU_0866).
3. 2-C-Methyl-D-erythritol 4-phosphate <=> 4-(Cytidine 5'-diphospho)-2-C-methyl-D-erythritol. 2-C-Methyl-D-erythritol 4-phosphate + CTP <=> 4-(Cytidine 5'-diphospho)-2-C-methyl-D-erythritol + Diphosphate (R05633, EC 2.7.7.60). Catalysed by 2-C-methyl-D-erythritol 4-phosphate cytidylyltransferase / 2-C-methyl-D-erythritol 2,4-cyclodiphosphate synthase: ispD (DVU_1454).
4. 4-(Cytidine 5'-diphospho)-2-C-methyl-D-erythritol <=> 2-Phospho-4-(cytidine 5'-diphospho)-2-C-methyl-D-erythritol. 4-(Cytidine 5'-diphospho)-2-C-methyl-D-erythritol + ATP <=> 2-Phospho-4-(cytidine 5'-diphospho)-2-C-methyl-D-erythritol + ADP (R05634, EC 2.7.1.148). Catalysed by 4-diphosphocytidyl-2-C-methyl-D-erythritol kinase: ispE (DVU_1576).
5. 2-Phospho-4-(cytidine 5'-diphospho)-2-C-methyl-D-erythritol <=> 2-C-Methyl-D-erythritol 2,4-cyclodiphosphate. 2-Phospho-4-(cytidine 5'-diphospho)-2-C-methyl-D-erythritol <=> 2-C-Methyl-D-erythritol 2,4-cyclodiphosphate + CMP (R05637, EC 4.6.1.12). Catalysed by 2-C-methyl-D-erythritol 4-phosphate cytidylyltransferase / 2-C-methyl-D-erythritol 2,4-cyclodiphosphate synthase: ispD.
6. 2-C-Methyl-D-erythritol 2,4-cyclodiphosphate <=> 1-Hydroxy-2-methyl-2-butenyl 4-diphosphate. 2-C-Methyl-D-erythritol 2,4-cyclodiphosphate + 2 Reduced ferredoxin <=> 1-Hydroxy-2-methyl-2-butenyl 4-diphosphate + H2O + 2 Oxidized ferredoxin (R08689, EC 1.17.7.1). Catalysed by (E)-4-hydroxy-3-methylbut-2-enyl-diphosphate synthase: ispG (DVU_1344). Alternatively: 1-Hydroxy-2-methyl-2-butenyl 4-diphosphate + H2O + Oxidized flavodoxin <=> 2-C-Methyl-D-erythritol 2,4-cyclodiphosphate + Reduced flavodoxin (R10859, EC 1.17.7.3). Catalysed by (E)-4-hydroxy-3-methylbut-2-enyl-diphosphate synthase: ispG.
7. 1-Hydroxy-2-methyl-2-butenyl 4-diphosphate <=> Isopentenyl diphosphate. 1-Hydroxy-2-methyl-2-butenyl 4-diphosphate + 2 Reduced ferredoxin + 2 H+ <=> Isopentenyl diphosphate + 2 Oxidized ferredoxin + H2O (R05884, EC 1.17.7.4). Catalysed by 4-hydroxy-3-methylbut-2-en-1-yl diphosphate reductase: ispH (DVU_0055).
8. Isopentenyl diphosphate <=> Dimethylallyl diphosphate (R01123, EC 5.3.3.2). Catalysed by isopentenyl-diphosphate Delta-isomerase: idi (DVU_1679).

Lysine biosynthesis, DAP aminotransferase pathway, aspartate => lysine (module M00527, complete in this genome)
1. L-Aspartate <=> 4-Phospho-L-aspartate. ATP + L-Aspartate <=> ADP + 4-Phospho-L-aspartate (R00480, EC 2.7.2.4). Catalysed by aspartate kinase: DVU_1913.
2. 4-Phospho-L-aspartate <=> L-Aspartate 4-semialdehyde. L-Aspartate 4-semialdehyde + Orthophosphate + NADP+ <=> 4-Phospho-L-aspartate + NADPH + H+ (R02291, EC 1.2.1.11). Catalysed by aspartate-semialdehyde dehydrogenase: asd (DVU_3048).
3. L-Aspartate 4-semialdehyde <=> (2S,4S)-4-Hydroxy-2,3,4,5-tetrahydrodipicolinate. L-Aspartate 4-semialdehyde + Pyruvate <=> (2S,4S)-4-Hydroxy-2,3,4,5-tetrahydrodipicolinate + H2O (R10147, EC 4.3.3.7). Catalysed by 4-hydroxy-tetrahydrodipicolinate synthase: dapA (DVU_1868).
4. (2S,4S)-4-Hydroxy-2,3,4,5-tetrahydrodipicolinate <=> 2,3,4,5-Tetrahydrodipicolinate. 2,3,4,5-Tetrahydrodipicolinate + NAD+ + H2O <=> (2S,4S)-4-Hydroxy-2,3,4,5-tetrahydrodipicolinate + NADH + H+ (R04198, EC 1.17.1.8). Catalysed by 4-hydroxy-tetrahydrodipicolinate reductase: dapB (DVU_1609). Alternatively: 2,3,4,5-Tetrahydrodipicolinate + NADP+ + H2O <=> (2S,4S)-4-Hydroxy-2,3,4,5-tetrahydrodipicolinate + NADPH + H+ (R04199, EC 1.17.1.8). Catalysed by 4-hydroxy-tetrahydrodipicolinate reductase: dapB.
5. 2,3,4,5-Tetrahydrodipicolinate <=> LL-2,6-Diaminoheptanedioate. LL-2,6-Diaminoheptanedioate + 2-Oxoglutarate <=> 2,3,4,5-Tetrahydrodipicolinate + L-Glutamate + H2O (R07613, EC 2.6.1.83). Catalysed by LL-diaminopimelate aminotransferase: DVU_1655.
6. LL-2,6-Diaminoheptanedioate <=> meso-2,6-Diaminoheptanedioate (R02735, EC 5.1.1.7). Catalysed by diaminopimelate epimerase: dapF (DVU_1867).
7. meso-2,6-Diaminoheptanedioate <=> L-Lysine. meso-2,6-Diaminoheptanedioate <=> L-Lysine + CO2 (R00451, EC 4.1.1.20). Catalysed by diaminopimelate decarboxylase: lysA-1 (DVU_1647), lysA-2 (DVU_2566).

PreQ1 biosynthesis, GTP => 7-Aminomethyl-7-deazaguanine (module M00988, complete in this genome)
1. GTP <=> Formamidopyrimidine nucleoside triphosphate. GTP + H2O <=> Formamidopyrimidine nucleoside triphosphate (R00428, EC 3.5.4.16). Catalysed by GTP cyclohydrolase IB: DVU_2892.
2. Formamidopyrimidine nucleoside triphosphate <=> 2,5-Diaminopyrimidine nucleoside triphosphate. Formamidopyrimidine nucleoside triphosphate + H2O <=> 2,5-Diaminopyrimidine nucleoside triphosphate + Formate (R05046, EC 3.5.4.16). Catalysed by GTP cyclohydrolase IB: DVU_2892.
3. 2,5-Diaminopyrimidine nucleoside triphosphate <=> 2,5-Diamino-6-(5'-triphosphoryl-3',4'-trihydroxy-2'-oxopentyl)-amino-4-oxopyrimidine (R05048, EC 3.5.4.16). Catalysed by GTP cyclohydrolase IB: DVU_2892.
4. 2,5-Diamino-6-(5'-triphosphoryl-3',4'-trihydroxy-2'-oxopentyl)-amino-4-oxopyrimidine <=> 7,8-Dihydroneopterin 3'-triphosphate. 7,8-Dihydroneopterin 3'-triphosphate + H2O <=> 2,5-Diamino-6-(5'-triphosphoryl-3',4'-trihydroxy-2'-oxopentyl)-amino-4-oxopyrimidine (R04639, EC 3.5.4.16). Catalysed by GTP cyclohydrolase IB: DVU_2892.
5. 7,8-Dihydroneopterin 3'-triphosphate <=> 6-Carboxy-5,6,7,8-tetrahydropterin. 7,8-Dihydroneopterin 3'-triphosphate + H2O <=> 6-Carboxy-5,6,7,8-tetrahydropterin + Acetaldehyde + Triphosphate (R09959, EC 4.1.2.50). Catalysed by 6-pyruvoyltetrahydropterin/6-carboxytetrahydropterin synthase: DVU_1352, DVU_2657.
6. 6-Carboxy-5,6,7,8-tetrahydropterin <=> 7-Carboxy-7-carbaguanine. 6-Carboxy-5,6,7,8-tetrahydropterin <=> 7-Carboxy-7-carbaguanine + Ammonia (R10002, EC 4.3.99.3). Catalysed by 7-carboxy-7-deazaguanine synthase: DVU_2658.
7. 7-Carboxy-7-carbaguanine <=> 7-Cyano-7-carbaguanine. 2 ATP + Ammonia + 7-Carboxy-7-carbaguanine <=> 2 AMP + 2 Diphosphate + 7-Cyano-7-carbaguanine (R09978, EC 6.3.4.20). Catalysed by 7-cyano-7-deazaguanine synthase: DVU_2659.
8. 7-Cyano-7-carbaguanine <=> 7-Aminomethyl-7-carbaguanine. 7-Aminomethyl-7-carbaguanine + 2 NADP+ <=> 7-Cyano-7-carbaguanine + 2 NADPH + 2 H+ (R07605, EC 1.7.1.13). Catalysed by 7-cyano-7-deazaguanine reductase: DVU_0963.

Citrate cycle, first carbon oxidation, oxaloacetate => 2-oxoglutarate (module M00010, complete in this genome)
1. Oxaloacetate + Acetyl-CoA <=> Citrate. Citrate + CoA <=> Acetyl-CoA + H2O + Oxaloacetate (R00351, EC 2.3.3.3). Catalysed by citrate (Re)-synthase: DVU_0398.
2. Citrate <=> Isocitrate. Citrate <=> cis-Aconitate + H2O (R01325, EC 4.2.1.3). Catalysed by aconitate hydratase: DVU_1064. Then: Isocitrate <=> cis-Aconitate + H2O (R01900, EC 4.2.1.3). Catalysed by aconitate hydratase: DVU_1064. Alternatively: Citrate <=> Isocitrate (R01324, EC 4.2.1.3). Catalysed by aconitate hydratase: DVU_1064.
3. Isocitrate <=> 2-Oxoglutarate. Isocitrate + NADP+ <=> Oxalosuccinate + NADPH + H+ (R01899, EC 1.1.1.42). Catalysed by isocitrate dehydrogenase: icd (DVU_0477). Then: Oxalosuccinate <=> 2-Oxoglutarate + CO2 (R00268, EC 1.1.1.42). Catalysed by isocitrate dehydrogenase: icd. Alternatively: Isocitrate + NADP+ <=> 2-Oxoglutarate + CO2 + NADPH + H+ (R00267, EC 1.1.1.42). Catalysed by isocitrate dehydrogenase: icd.

UDP-MurNAc biosynthesis, Fru-6P => UDP-MurNAc (module M00995, complete in this genome)
1. D-Fructose 6-phosphate <=> D-Glucosamine 6-phosphate. L-Glutamine + D-Fructose 6-phosphate <=> L-Glutamate + D-Glucosamine 6-phosphate (R00768, EC 2.6.1.16). Catalysed by glutamine---fructose-6-phosphate transaminase (isomerizing): glmS (DVU_3156).
2. D-Glucosamine 6-phosphate <=> alpha-D-Glucosamine 1-phosphate. alpha-D-Glucosamine 1-phosphate <=> D-Glucosamine 6-phosphate (R02060, EC 5.4.2.10). Catalysed by phosphoglucosamine mutase: glmM (DVU_1282).
3. alpha-D-Glucosamine 1-phosphate <=> N-Acetyl-alpha-D-glucosamine 1-phosphate. Acetyl-CoA + alpha-D-Glucosamine 1-phosphate <=> CoA + N-Acetyl-alpha-D-glucosamine 1-phosphate (R05332, EC 2.3.1.157). Catalysed by bifunctional UDP-N-acetylglucosamine pyrophosphorylase / glucosamine-1-phosphate N-acetyltransferase: DVU_2668.
4. N-Acetyl-alpha-D-glucosamine 1-phosphate <=> UDP-N-acetyl-alpha-D-glucosamine. UTP + N-Acetyl-alpha-D-glucosamine 1-phosphate <=> Diphosphate + UDP-N-acetyl-alpha-D-glucosamine (R00416, EC 2.7.7.23). Catalysed by bifunctional UDP-N-acetylglucosamine pyrophosphorylase / glucosamine-1-phosphate N-acetyltransferase: DVU_2668.
5. UDP-N-acetyl-alpha-D-glucosamine <=> UDP-N-acetyl-3-(1-carboxyvinyl)-D-glucosamine. Phosphoenolpyruvate + UDP-N-acetyl-alpha-D-glucosamine <=> UDP-N-acetyl-3-(1-carboxyvinyl)-D-glucosamine + Orthophosphate (R00660, EC 2.5.1.7). Catalysed by UDP-N-acetylglucosamine 1-carboxyvinyltransferase: murA (DVU_3258).
6. UDP-N-acetyl-3-(1-carboxyvinyl)-D-glucosamine <=> UDP-N-acetylmuramate. UDP-N-acetylmuramate + NAD+ <=> UDP-N-acetyl-3-(1-carboxyvinyl)-D-glucosamine + NADH + H+ (R03191, EC 1.3.1.98). Catalysed by UDP-N-acetylmuramate dehydrogenase: murB (DVU_2502). Alternatively: UDP-N-acetylmuramate + NADP+ <=> UDP-N-acetyl-3-(1-carboxyvinyl)-D-glucosamine + NADPH + H+ (R03192, EC 1.3.1.98). Catalysed by UDP-N-acetylmuramate dehydrogenase: murB.

Tryptophan biosynthesis, chorismate => tryptophan (module M00023, complete in this genome)
1. Chorismate <=> Anthranilate. Chorismate + Ammonia <=> Anthranilate + Pyruvate + H2O (R00985, EC 4.1.3.27). Catalysed by anthranilate synthase component I: DVU_0465; anthranilate synthase component II: trpG (DVU_0466). Alternatively: Chorismate + L-Glutamine <=> Anthranilate + Pyruvate + L-Glutamate (R00986, EC 4.1.3.27). Catalysed by anthranilate synthase component I: DVU_0465; anthranilate synthase component II: trpG.
2. Anthranilate <=> N-(5-Phospho-D-ribosyl)anthranilate. N-(5-Phospho-D-ribosyl)anthranilate + Diphosphate <=> Anthranilate + 5-Phospho-alpha-D-ribose 1-diphosphate (R01073, EC 2.4.2.18). Catalysed by anthranilate phosphoribosyltransferase: trpD (DVU_0467).
3. N-(5-Phospho-D-ribosyl)anthranilate <=> 1-(2-Carboxyphenylamino)-1-deoxy-D-ribulose 5-phosphate (R03509, EC 5.3.1.24). Catalysed by phosphoribosylanthranilate isomerase: trpF-1 (DVU_0469), trpF-2 (DVU_2492).
4. 1-(2-Carboxyphenylamino)-1-deoxy-D-ribulose 5-phosphate <=> Indoleglycerol phosphate. 1-(2-Carboxyphenylamino)-1-deoxy-D-ribulose 5-phosphate <=> Indoleglycerol phosphate + CO2 + H2O (R03508, EC 4.1.1.48). Catalysed by indole-3-glycerol phosphate synthase: trpC (DVU_0468).
5. Indoleglycerol phosphate <=> L-Tryptophan. L-Serine + Indoleglycerol phosphate <=> L-Tryptophan + D-Glyceraldehyde 3-phosphate + H2O (R02722, EC 4.2.1.20). Catalysed by tryptophan synthase alpha chain: trpA (DVU_0471); tryptophan synthase beta chain: trpB-1 (DVU_0085), trpB-2 (DVU_0470).

Menaquinone biosynthesis, futalosine pathway (module M00930, complete in this genome)
1. Chorismate <=> 3-[(1-Carboxyvinyl)oxy]benzoate. Chorismate <=> 3-[(1-Carboxyvinyl)oxy]benzoate + H2O (R10666, EC 4.2.1.151). Catalysed by chorismate dehydratase: DVU_2758.
2. 3-[(1-Carboxyvinyl)oxy]benzoate <=> 6-Amino-6-deoxyfutalosine. S-Adenosyl-L-methionine + 3-[(1-Carboxyvinyl)oxy]benzoate + H2O <=> 6-Amino-6-deoxyfutalosine + L-Methionine + HCO3- (R10667, EC 2.5.1.120). Catalysed by aminodeoxyfutalosine synthase: DVU_2756.
3. 6-Amino-6-deoxyfutalosine <=> Futalosine. 6-Amino-6-deoxyfutalosine + H2O <=> Futalosine + Ammonia (R10695, EC 3.5.4.40). Catalysed by aminodeoxyfutalosine deaminase: DVU_2900.
4. Futalosine <=> Dehypoxanthine futalosine. Futalosine + H2O <=> Dehypoxanthine futalosine + Hypoxanthine (R08587, EC 3.2.2.26). Catalysed by futalosine hydrolase: DVU_3178.
5. Dehypoxanthine futalosine <=> Cyclic dehypoxanthine futalosine. Dehypoxanthine futalosine + S-Adenosyl-L-methionine <=> Cyclic dehypoxanthine futalosine + 5'-Deoxyadenosine + L-Methionine (R08588, EC 1.21.98.1). Catalysed by cyclic dehypoxanthinyl futalosine synthase: DVU_2757.
6. Cyclic dehypoxanthine futalosine <=> 1,4-Dihydroxy-6-naphthoate. Cyclic dehypoxanthine futalosine <=> 1,4-Dihydroxy-6-naphthoate + Glycerone (R08589, EC 4.1.99.29). Catalysed by 5,8-dihydroxy-2-naphthoate synthase: DVU_2755.

Ornithine biosynthesis, glutamate => ornithine (module M00028, complete in this genome)
1. L-Glutamate <=> N-Acetyl-L-glutamate. Acetyl-CoA + L-Glutamate <=> CoA + N-Acetyl-L-glutamate (R00259, EC 2.3.1.1). Catalysed by amino-acid N-acetyltransferase: DVU_1587; glutamate N-acetyltransferase / amino-acid N-acetyltransferase: argJ (DVU_0823).
2. N-Acetyl-L-glutamate <=> N-Acetyl-L-glutamate 5-phosphate. ATP + N-Acetyl-L-glutamate <=> ADP + N-Acetyl-L-glutamate 5-phosphate (R02649, EC 2.7.2.8). Catalysed by acetylglutamate kinase: argB (DVU_1466).
3. N-Acetyl-L-glutamate 5-phosphate <=> N-Acetyl-L-glutamate 5-semialdehyde. N-Acetyl-L-glutamate 5-semialdehyde + Orthophosphate + NADP+ <=> N-Acetyl-L-glutamate 5-phosphate + NADPH + H+ (R03443, EC 1.2.1.38). Catalysed by N-acetyl-gamma-glutamyl-phosphate reductase: argC (DVU_0492).
4. N-Acetyl-L-glutamate 5-semialdehyde <=> N-Acetylornithine. N-Acetylornithine + 2-Oxoglutarate <=> N-Acetyl-L-glutamate 5-semialdehyde + L-Glutamate (R02283, EC 2.6.1.11). Catalysed by acetylornithine/N-succinyldiaminopimelate aminotransferase: argD (DVU_2347).
5. N-Acetylornithine <=> L-Ornithine. N-Acetylornithine + L-Glutamate <=> L-Ornithine + N-Acetyl-L-glutamate (R02282, EC 2.3.1.35). Catalysed by glutamate N-acetyltransferase / amino-acid N-acetyltransferase: argJ.

Guanine ribonucleotide biosynthesis, IMP => GDP,GTP (module M00050, complete in this genome)
1. IMP <=> Xanthosine 5'-phosphate. IMP + NAD+ + H2O <=> Xanthosine 5'-phosphate + NADH + H+ (R01130, EC 1.1.1.205). Catalysed by IMP dehydrogenase: guaB (DVU_1044).
2. Xanthosine 5'-phosphate <=> GMP. ATP + Xanthosine 5'-phosphate + Ammonia <=> AMP + Diphosphate + GMP (R01230, EC 6.3.5.2). Catalysed by GMP synthase (glutamine-hydrolysing): guaA (DVU_1043). Alternatively: ATP + Xanthosine 5'-phosphate + L-Glutamine + H2O <=> AMP + Diphosphate + GMP + L-Glutamate (R01231, EC 6.3.5.2). Catalysed by GMP synthase (glutamine-hydrolysing): guaA.
3. GMP <=> GDP. ATP + GMP <=> ADP + GDP (R00332, EC 2.7.4.8). Catalysed by guanylate kinase: gmk (DVU_0900).
4. GDP <=> GTP. ATP + GDP <=> ADP + GTP (R00330, EC 2.7.4.6). Catalysed by nucleoside-diphosphate kinase: ndk (DVU_2333).

Pyrimidine ribonucleotide biosynthesis, UMP => UDP/UTP,CDP/CTP (module M00052, complete in this genome)
1. UMP <=> UDP. ATP + UMP <=> ADP + UDP (R00158, EC 2.7.4.22). Catalysed by uridylate kinase: pyrH (DVU_0871).
2. UDP <=> UTP. ATP + UDP <=> ADP + UTP (R00156, EC 2.7.4.6). Catalysed by nucleoside-diphosphate kinase: ndk.
3. UTP <=> CTP. ATP + UTP + Ammonia <=> ADP + Orthophosphate + CTP (R00571, EC 6.3.4.2). Catalysed by CTP synthase: pyrG (DVU_1623). Alternatively: ATP + UTP + L-Glutamine + H2O <=> ADP + Orthophosphate + CTP + L-Glutamate (R00573, EC 6.3.4.2). Catalysed by CTP synthase: pyrG.
4. CTP <=> CDP. ATP + CDP <=> ADP + CTP (R00570, EC 2.7.4.6). Catalysed by nucleoside-diphosphate kinase: ndk.

ADP-LDmanHep biosynthesis, sedoheptulose-7P => ADP-LDmanHep (module M00064, complete in this genome)
1. Sedoheptulose 7-phosphate <=> D-glycero-beta-D-manno-Heptose 7-phosphate (R05645, EC 5.3.1.28). Catalysed by D-sedoheptulose 7-phosphate isomerase: gmhA (DVU_1889).
2. D-glycero-beta-D-manno-Heptose 7-phosphate <=> D-glycero-beta-D-manno-Heptose 1,7-bisphosphate. ATP + D-glycero-beta-D-manno-Heptose 7-phosphate <=> ADP + D-glycero-beta-D-manno-Heptose 1,7-bisphosphate (R05646, EC 2.7.1.167). Catalysed by D-glycero-beta-D-manno-heptose-7-phosphate kinase: DVU_3361.
